One subsystem of tarmod4 (hongzhonglu/AlphaGEM), a genome-scale metabolic model of Saccharomyces cerevisiae S288C: 4 reactions and 8 genes.

1. itaconate-CoA ligase (ADP-forming), EC 6.2.1.5
   ATP + coenzyme A + itaconate ⇌ ADP + itaconyl-CoA + phosphate  (mitochondrion)
   Genes: (O94415 and Q9P7W3) or (O94415 and O13750) or (O13907 and Q9P7W3) or (O13907 and O13750)
   Evidence: PMID 9874242

2. spontaneous cis-aconitate(3-) to trans-aconitate
   cis-aconitate ⇌ trans-aconitate  (mitochondrion)
   Evidence: PMID 11329290

3. spontaneous cis-aconitate(3-) to trans-aconitate
   cis-aconitate ⇌ trans-aconitate  (cytosol)
   Evidence: PMID 11329290

4. trans-aconitate 3-methyltransferase, EC 2.1.1.145
   S-adenosyl-L-methionine + trans-aconitate → (2E)-3-(methoxycarbonyl)pent-2-enedioic acid + S-adenosyl-L-homocysteine  (cytosol)
   Genes: Q9UTA8 or O13871 or O74529 or Q9UTA9
   Evidence: PMID 15147181

Genes: O94415, Q9P7W3, O13750, O13907, Q9UTA8, O13871, O74529, Q9UTA9

Subsystem: C5-branched dibasic acid metabolism